KBase model GCF_000184685.1: Terpenoid backbone biosynthesis
Organism: Intrasporangium calvum DSM 43043
13 reactions and 8 genes.
The model file names no subsystems; reactions are grouped by the subsystem or pathway that their identifiers have in BiGG, VMH, KEGG or MetaCyc, so a group may be only a fragment of its pathway.

- NADPH + H+ + 1-Hydroxy-2-methyl-2-butenyl 4-diphosphate => H2O + NADP + DMAPP in the cytosol. dimethyallyl diphosphate:NADP+ oxidoreductase (EC 1.17.1.2), encoded by INTCA_RS13595.
- Isopentenyldiphosphate <=> DMAPP in the cytosol. Isopentenyl-diphosphate delta3-delta2-isomerase (EC 5.3.3.2), encoded by INTCA_RS17735.
- Isopentenyldiphosphate + DMAPP => PPi + H+ + Geranyldiphosphate in the cytosol. Dimethylallyl-diphosphate:isopentenyl-diphosphate (EC 2.5.1.1), encoded by INTCA_RS09950.
- Isopentenyldiphosphate + Geranyldiphosphate => PPi + H+ + Farnesyldiphosphate in the cytosol. Geranyl-diphosphate:isopentenyl-diphosphate geranyltrans-transferase (EC 2.5.1.10), encoded by INTCA_RS03535 or INTCA_RS09950.
- Isopentenyldiphosphate + Farnesyldiphosphate => PPi + H+ + Geranylgeranyl diphosphate in the cytosol. trans,trans-Farnesyl-diphosphate:isopentenyl-diphosphate farnesyltranstransferase (EC 2.5.1.29), encoded by INTCA_RS09950 or INTCA_RS03535 or INTCA_RS09950.
- 8 Isopentenyldiphosphate + Farnesyldiphosphate => 8 PPi + 8 H+ + Bactoprenyl diphosphate in the cytosol. Undecaprenyl diphosphate synthase (EC 2.5.1.31), no gene assigned.
- NADP + 2-C-methyl-D-erythritol4-phosphate <=> NADPH + H+ + 1-deoxy-D-xylulose5-phosphate in the cytosol. 1-Deoxy-D-xylulose-5-phosphate isomeroreductase (EC 1.1.1.267), encoded by INTCA_RS11375.
- NADH + H+ + 1-Hydroxy-2-methyl-2-butenyl 4-diphosphate => H2O + NAD + DMAPP in the cytosol. 1-hydroxy-2-methyl-2-(E)-butenyl 4-diphosphate reductase (dmpp) (EC 1.17.1.2), encoded by INTCA_RS13595.
- NADH + H+ + 1-Hydroxy-2-methyl-2-butenyl 4-diphosphate => H2O + NAD + Isopentenyldiphosphate in the cytosol. isopentenyl-diphosphate:NAD+ oxidoreductase (EC 1.17.1.2), encoded by INTCA_RS13595.
- CTP + 2-C-methyl-D-erythritol4-phosphate <=> PPi + 4--cytidine5-diphospho-2-C-methyl-D-erythritol in the cytosol. CTP: 2-C-Methyl-D-erythritol 4-phosphate cytidylyltransferase (EC 2.7.7.60), encoded by INTCA_RS14800.
- ATP + 4--cytidine5-diphospho-2-C-methyl-D-erythritol <=> ADP + H+ + 2-phospho-4--cytidine5-diphospho-2-C-methyl-D-erythritol in the cytosol. ATP:4-(Cytidine 5'-diphospho)-2-C-methyl-D-erythritol 2-phosphotransferase (EC 2.7.1.148), encoded by INTCA_RS04580.
- 2-phospho-4--cytidine5-diphospho-2-C-methyl-D-erythritol <=> CMP + 2-C-methyl-D-erythritol2-4-cyclodiphosphate in the cytosol. 2-Phospho-4-(cytidine 5'-diphospho)-2-C-methyl-D-erythritol CMP-lyase (cyclizing) (EC 4.6.1.12), encoded by INTCA_RS14790.
- NADPH + H+ + 1-Hydroxy-2-methyl-2-butenyl 4-diphosphate => H2O + NADP + Isopentenyldiphosphate in the cytosol. isopentenyl-diphosphate:NAD(P)+ oxidoreductase (EC 1.17.1.2), encoded by INTCA_RS13595.

Genes: INTCA_RS13595, INTCA_RS09950, INTCA_RS03535, INTCA_RS11375, INTCA_RS17735, INTCA_RS14790, INTCA_RS04580, INTCA_RS14800